One subsystem of PlantCoreMetabolism v2.1.0 (corihart/Thesis_code), a genome-scale metabolic model of an organism or community that the file does not name: 7 reactions.

reaction | equation | compartment | EC | gene rule | PMID
DAHPSYN-RXN:2-dehydro-3-deoxyphosphoheptonate aldolase | PHOSPHO-ENOL-PYRUVATE + ERYTHROSE-4P + H2O → 3-DEOXY-D-ARABINO-HEPTULOSONATE-7-P + Pi | plastid | 2.5.1.54 | - | -
3-DEHYDROQUINATE-SYNTHASE-RXN:NIL | 3-DEOXY-D-ARABINO-HEPTULOSONATE-7-P → 5-Dehydroquinate + Pi | plastid | 4.2.3.4 | - | -
3-DEHYDROQUINATE-DEHYDRATASE-RXN:NIL | 5-Dehydroquinate → H2O + 3-DEHYDRO-SHIKIMATE | plastid | 4.2.1.10 | - | -
SHIKIMATE-5-DEHYDROGENASE-RXN:Shikimate 5-dehydrogenase | 3-DEHYDRO-SHIKIMATE + NADPH + H+ → NADP + Shikimate | plastid | 1.1.1.25 | - | -
SHIKIMATE-KINASE-RXN:shikimate-kinase | Shikimate + ATP → SHIKIMATE-5P + ADP + H+ | plastid | 2.7.1.71 | - | -
2.5.1.19-RXN:NIL | PHOSPHO-ENOL-PYRUVATE + SHIKIMATE-5P → 3-ENOLPYRUVYL-SHIKIMATE-5P + Pi | plastid | 2.5.1.19 | - | -
CHORISMATE-SYNTHASE-RXN:Chorismate synthase | 3-ENOLPYRUVYL-SHIKIMATE-5P → Chorismate + Pi | plastid | 4.2.3.5 | - | -

Subsystem: chorismatebiosynthesis